Oxidative Phosphorylation in an organism or community that the file does not name
Subsystem of R. opacus PD630 (LBLQMM/RhodococcusGSM), a genome-scale metabolic model of an organism or community that the file does not name. It holds 34 reactions and 67 genes.
The model file names no subsystems; reactions are grouped by the subsystem or pathway that their identifiers have in BiGG, VMH, KEGG or MetaCyc, so a group may be only a fragment of its pathway.

1. ATP synthase (four protons for one ATP) (periplasm) (ATPS4rpp), EC 3.6.3.14
   ADP [cytosol] + Phosphate [cytosol] + 4 H+ [periplasm] => ATP [cytosol] + 3 H+ [cytosol] + H2O [cytosol]
   Genes: WP_005246796.1 or WP_005252955.1

2. Calcium transport via ABC system (CA2abc), EC 3.6.3, 3.6.3.8
   ATP [cytosol] + H2O [cytosol] + Calcium [extracellular space] => ADP [cytosol] + Calcium [cytosol] + H+ [cytosol] + Phosphate [cytosol]
   Genes: WP_005237961.1

3. Cytochrome oxidase bd (ubiquinol-8: 2 protons) (CYTBD)
   2 H+ [cytosol] + 0.5 O2 [cytosol] + Ubiquinol-8 [cytosol] => H2O [cytosol] + Ubiquinone-8 [cytosol] + 2 H+ [extracellular space]
   Genes: WP_037181097.1 or (WP_005244367.1 and WP_025431869.1 and WP_025431870.1 and WP_080578207.1)

4. Cytochrome oxidase bd (ubiquinol-8: 2 protons) (periplasm) (CYTBDpp)
   2 H+ [cytosol] + 0.5 O2 [cytosol] + Ubiquinol-8 [cytosol] => H2O [cytosol] + Ubiquinone-8 [cytosol] + 2 H+ [periplasm]
   Genes: WP_037181097.1

5. Glucose dehydrogenase (ubiquinone-8 as acceptor) (periplasm) (GLCDpp)
   Ubiquinone-8 [cytosol] + D-Glucose [periplasm] + H2O [periplasm] => Ubiquinol-8 [cytosol] + D-Gluconate [periplasm] + H+ [periplasm]
   Genes: WP_025433244.1

6. Hydrogenase (ubiquinone-8: 2 protons) (HYD1)
   2 H+ [cytosol] + H2 [cytosol] + Ubiquinone-8 [cytosol] => Ubiquinol-8 [cytosol] + 2 H+ [extracellular space]
   Genes: WP_005244676.1 or (WP_005244676.1 and WP_005244678.1)

7. Hydrogenase (ubiquinone-8: 2 protons) (periplasm) (HYD1pp)
   2 H+ [cytosol] + H2 [cytosol] + Ubiquinone-8 [cytosol] => Ubiquinol-8 [cytosol] + 2 H+ [periplasm]
   Genes: WP_005244676.1 or (WP_005244676.1 and WP_005244678.1)

8. Hydrogenase (Demethylmenaquinone-8: 2 protons) (HYD3), EC 1.18.99.1
   2-Demethylmenaquinone 8 [cytosol] + 2 H+ [cytosol] + H2 [cytosol] => 2-Demethylmenaquinol 8 [cytosol] + 2 H+ [extracellular space]
   Genes: WP_005244676.1 or (WP_005244676.1 and WP_005244678.1)

9. Hydrogenase (Demethylmenaquinone-8: 2 protons) (periplasm) (HYD3pp), EC 1.18.99.1
   2-Demethylmenaquinone 8 [cytosol] + 2 H+ [cytosol] + H2 [cytosol] => 2-Demethylmenaquinol 8 [cytosol] + 2 H+ [periplasm]
   Genes: WP_005244676.1 or (WP_005244676.1 and WP_005244678.1)

10. L-Lactate dehydrogenase (ubiquinone) (L_LACD2), EC 1.1.2.3
   L-Lactate + Ubiquinone-8 => Pyruvate + Ubiquinol-8  (cytosol)
   Genes: WP_025431976.1 or WP_037179656.1 or (WP_005249294.1 and WP_005249295.1 and WP_025433596.1)

11. Pyruvate oxidase (POX)
   H2O + Pyruvate + Ubiquinone-8 => Acetate + CO2 + Ubiquinol-8  (cytosol)
   Genes: WP_005247584.1

12. NADH2r
   H+ + NADH + Ubiquinone => NAD+ + Ubiquinol  (cytosol)
   Genes: WP_005239104.1 and WP_005239105.1 and WP_005239106.1 and WP_005239107.1 and WP_005239108.1 and WP_005239110.1 and WP_005239113.1 and WP_005239114.1 and WP_005239115.1 and WP_005239116.1 and WP_005239117.1 and WP_005239118.1 and WP_005239119.1

13. NADH dehydrogenase (ubiquinone-8 ) (NADH5)
   H+ + NADH + Ubiquinone-8 => NAD+ + Ubiquinol-8  (cytosol)
   Genes: WP_005244851.1 or WP_005246084.1 or WP_005248159.1 or WP_025431777.1 or (WP_005246084.1 and WP_005251758.1) or (WP_005239104.1 and WP_005239105.1 and WP_005239106.1 and WP_005239107.1 and WP_005239108.1 and WP_005239110.1 and WP_005239113.1 and WP_005239114.1 and WP_005239115.1 and WP_005239116.1 and WP_005239117.1 and WP_005239118.1 and WP_005239119.1)

14. NADH dehydrogenase (demethylmenaquinone-8 & 2.8 protons) (NADH8), EC 1.6.5.3
   2-Demethylmenaquinone 8 [cytosol] + 3.8 H+ [cytosol] + NADH [cytosol] => 2-Demethylmenaquinol 8 [cytosol] + NAD+ [cytosol] + 2.8 H+ [extracellular space]
   Genes: WP_005246084.1 and WP_005251758.1

15. NADH dehydrogenase (demethylmenaquinone-8 & 0 protons) (NADH9)
   2-Demethylmenaquinone 8 + H+ + NADH => 2-Demethylmenaquinol 8 + NAD+  (cytosol)
   Genes: WP_005244851.1 or WP_005246084.1 or (WP_005246084.1 and WP_005251758.1) or (WP_005239104.1 and WP_005239105.1 and WP_005239106.1 and WP_005239107.1 and WP_005239108.1 and WP_005239110.1 and WP_005239113.1 and WP_005239114.1 and WP_005239115.1 and WP_005239116.1 and WP_005239117.1 and WP_005239118.1 and WP_005239119.1)

16. NADPH Quinone Reductase (Ubiquinone-8) (NADPHQR2)
   H+ + NADPH + Ubiquinone-8 => NADP+ + Ubiquinol-8  (cytosol)
   Genes: WP_005237944.1 or WP_005252922.1 or WP_025432300.1

17. NADPH Quinone Reductase (2-Demethylmenaquinone-8) (NADPHQR4)
   2-Demethylmenaquinone 8 + H+ + NADPH => 2-Demethylmenaquinol 8 + NADP+  (cytosol)
   Genes: WP_025432300.1

18. NAD transhydrogenase (NADTRHD), EC 1.6.1.1, 1.6.1.2, 1.6.1.3
   NAD+ + NADPH => NADH + NADP+  (cytosol)
   Genes: WP_005244823.1 or (WP_005242744.1 and WP_005245256.1)

19. Nitrite Reductase (NADH) (NTRIR2x), EC 1.7.1.15, 1.7.1.4
   5 H+ + 3 NADH + Nitrite => 2 H2O + 3 NAD+ + Ammonium  (cytosol)
   Genes: (WP_005243031.1 and WP_025432820.1) or (WP_005240141.1 and WP_005240142.1 and WP_005247948.1)

20. QRr
   H+ + NADPH + Ubiquinone => NADP+ + Ubiquinol  (cytosol)
   Genes: WP_005248781.1

21. Succinate dehydrogenase (irreversible) (SUCDi)
   Ubiquinone-8 + Succinate => Fumarate + Ubiquinol-8  (cytosol)
   Genes: WP_005240907.1

22. Thioredoxin reductase (NADPH) (TRDR), EC 1.6.4.5, 1.8.1.9
   H+ + NADPH + Oxidized thioredoxin => NADP+ + Reduced thioredoxin  (cytosol)
   Genes: WP_005247443.1 or WP_005248795.1 or WP_005249122.1 or WP_005249123.1 or WP_005250058.1 or WP_025431723.1

23. Cytochrome b6/f complex periplasm (CBFC2pp)
   2 H+ [cytosol] + Plastoquinol [periplasm] + 2 Ferricytochrome c6 [periplasm] => 4 H+ [periplasm] + Plastoquinone [periplasm] + 2 Ferrocytochrome c6 [periplasm]
   Genes: WP_005238365.1 and WP_005239743.1

24. Cytochrome c oxidase, synechocystis (2 protons) (CYO1bpp_syn)
   4 H+ [cytosol] + 0.5 O2 [periplasm] + 2 Ferrocytochrome c6 [periplasm] => 2 H+ [periplasm] + H2O [periplasm] + 2 Ferricytochrome c6 [periplasm]

25. Crotonobetainyl-CoA: carnitine CoA transferase (CRNCBCT), EC 2.8.3.21
   L-Carnitine + Crotonobetainyl-CoA <=> L-Carnitinyl-CoA + Crotonobetaine  (cytosol)
   Genes: WP_025433593.1

26. Carnityl-CoA dehydratse (CRNCDH), EC 4.2.1.149
   L-Carnitinyl-CoA <=> Crotonobetainyl-CoA + H2O  (cytosol)
   Genes: WP_005251559.1

27. CYO1a
   2 H+ [cytosol] + 2 Ferricytochrome c [cytosol] + Ubiquinol [cytosol] => 2 H+ [extracellular space] + 2 Ferrocytochrome c C42H53FeN8O6S2 [cytosol] + Ubiquinone [cytosol]
   Genes: WP_005247712.1 and WP_005247713.1 and WP_043943950.1

28. CYO1b
   0.5 O2 + 2 Ferrocytochrome c C42H53FeN8O6S2 => H2O + 2 Ferricytochrome c  (cytosol)
   Genes: WP_005240299.1 and WP_005241796.1 and WP_016880030.1 and WP_025432889.1

29. Cytochrome oxidase bd (menaquinol-8: 2 protons) (periplasm) (CYTBD2pp)
   2 H+ [cytosol] + Menaquinol 8 [cytosol] + 0.5 O2 [cytosol] => H2O [cytosol] + Menaquinone 8 [cytosol] + 2 H+ [periplasm]
   Genes: WP_025432838.1 or WP_037181097.1

30. Hydrogenase (menaquinone8: 2 protons) (periplasm) (HYD2pp)
   2 H+ [cytosol] + H2 [cytosol] + Menaquinone 8 [cytosol] => Menaquinol 8 [cytosol] + 2 H+ [periplasm]
   Genes: WP_005244676.1 or (WP_005244676.1 and WP_005244678.1)

31. L-Lactate dehydrogenase (menaquinone) (L_LACD3), EC 1.1.2.3
   L-Lactate + Menaquinone 8 => Menaquinol 8 + Pyruvate  (cytosol)
   Genes: WP_025431976.1 or WP_037179656.1 or (WP_005249294.1 and WP_005249295.1 and WP_025433596.1)

32. NADH dehydrogenase (menaquinone-8 & 0 protons) (NADH10)
   H+ + Menaquinone 8 + NADH => Menaquinol 8 + NAD+  (cytosol)
   Genes: WP_005244851.1 or WP_005246084.1 or (WP_005246084.1 and WP_005251758.1) or (WP_005239104.1 and WP_005239105.1 and WP_005239106.1 and WP_005239107.1 and WP_005239108.1 and WP_005239110.1 and WP_005239113.1 and WP_005239114.1 and WP_005239115.1 and WP_005239116.1 and WP_005239117.1 and WP_005239118.1 and WP_005239119.1)

33. NADH dehydrogenase (menaquinone-8 & 2 protons) (NADH7), EC 1.6.5.3
   3 H+ [cytosol] + Menaquinone 8 [cytosol] + NADH [cytosol] => Menaquinol 8 [cytosol] + NAD+ [cytosol] + 2 H+ [extracellular space]
   Genes: WP_005246084.1 and WP_005251758.1

34. NADPH Quinone Reductase (Menaquinone-8) (NADPHQR3)
   H+ + Menaquinone 8 + NADPH => Menaquinol 8 + NADP+  (cytosol)
   Genes: WP_005239112.1 or WP_025432300.1

Genes: WP_005246796.1, WP_005252955.1, WP_005237961.1, WP_005238365.1, WP_005239743.1, WP_025433593.1, WP_005251559.1, WP_005247712.1, WP_005247713.1, WP_043943950.1, WP_005240299.1, WP_005241796.1, WP_016880030.1, WP_025432889.1, WP_037181097.1, WP_005244367.1, WP_025431869.1, WP_025431870.1, WP_080578207.1, WP_025432838.1, WP_025433244.1, WP_005244676.1, WP_005244678.1, WP_025431976.1, WP_037179656.1, WP_005249294.1, WP_005249295.1, WP_025433596.1, WP_005244851.1, WP_005246084.1, WP_005251758.1, WP_005239104.1, WP_005239105.1, WP_005239106.1, WP_005239107.1, WP_005239108.1, WP_005239110.1, WP_005239113.1, WP_005239114.1, WP_005239115.1, WP_005239116.1, WP_005239117.1, WP_005239118.1, WP_005239119.1, WP_005248159.1, WP_025431777.1, WP_005237944.1, WP_005252922.1, WP_025432300.1, WP_005239112.1, WP_005244823.1, WP_005242744.1, WP_005245256.1, WP_005243031.1, WP_025432820.1, WP_005240141.1, WP_005240142.1, WP_005247948.1, WP_005247584.1, WP_005248781.1, WP_005240907.1, WP_005247443.1, WP_005248795.1, WP_005249122.1, WP_005249123.1, WP_005250058.1, WP_025431723.1